Methionine Metabolism in an organism or community that the file does not name
Subsystem of SRR9222274.asm1 (Gibbons-Lab/2021_microbiome_course_data), a genome-scale metabolic model of an organism or community that the file does not name. It holds 28 reactions and 15 genes.
The model file names no subsystems; reactions are grouped by the subsystem or pathway that their identifiers have in BiGG, VMH, KEGG or MetaCyc, so a group may be only a fragment of its pathway.

1. Acireductone dioxygenase, EC 1.13.11.54
   1,2-Dihydroxy-5-(methylthio)pent-1-en-3-one + O2 -> 4-Methylthio-2-oxobutanoate + Formate + H+  (cytosol)

2. Methionine transaminase, EC 2.6.1.5, 2.6.1.57
   4-Methylthio-2-oxobutanoate + L-Glutamate <-> 2-Oxoglutarate + H+ + L-Methionine  (cytosol)
   Genes: k141_180_64

3. Methionine adenosyltransferase, EC 2.5.1.6
   ATP + H2O + L-Methionine -> S-Adenosyl-L-methionine + Phosphate + Diphosphate  (cytosol)
   Genes: k141_117_56

4. Homocysteine S-methyltransferase, EC 2.1.1.10
   S-Adenosyl-L-methionine + L-Homocysteine -> S-Adenosyl-L-homocysteine + H+ + L-Methionine  (cytosol)
   Genes: k141_131_56 or k141_18_10

5. S-adenosylhomocysteine nucleosidase, EC 3.2.2.9
   S-Adenosyl-L-homocysteine + H2O -> Adenine + S-Ribosyl-L-homocysteine  (cytosol)
   Genes: k141_224_35 or k141_239_57

6. S-ribosylhomocysteine cleavage enzyme, EC 4.4.1.21
   S-Ribosyl-L-homocysteine -> 4,5-dihydroxy-2,3-pentanedione + L-Homocysteine  (cytosol)
   Genes: k141_119_40

7. 4,5-dihydroxy-2,3-pentanedione cyclization (spontaneous)
   4,5-dihydroxy-2,3-pentanedione -> H2O + 4-hydroxy-5-methyl-3(2H)-furanone  (cytosol)
   Genes: none (spontaneous)

8. Adenosylhomocysteinase, EC 3.3.1.1
   S-Adenosyl-L-homocysteine + H2O <-> Adenosine + L-Homocysteine  (cytosol)
   Genes: k141_224_35

9. Cystathionine beta synthase, EC 4.2.1.22
   L-Homocysteine + L-Serine -> L-Cystathionine + H2O  (cytosol)
   Genes: k141_83_95

10. Cystathionine g lyase, EC 4.4.1.1
   L-Cystathionine + H2O -> 2-Oxobutanoate + L-Cysteine + Ammonium  (cytosol)
   Genes: k141_101_47 or k141_101_64

11. Metb1 (rev), EC 2.5.1.48
   O Acetyl L homoserine + L-Cysteine <-> Acetate + L-Cystathionine + H+  (cytosol)
   Genes: k141_101_64

12. HCYSS2
   Acetate + H+ + L-Homocysteine + Sulfite + Oxidized thioredoxin -> O Acetyl L homoserine + Reduced thioredoxin + Thiosulfate  (cytosol)
   Genes: k141_101_64

13. O acetylhomoserine  thiol  lyase, EC 2.5.1.49
   O Acetyl L homoserine + Methanethiol -> Acetate + H+ + L-Methionine  (cytosol)
   Genes: k141_101_64 or (k141_101_47 and k141_83_95)

14. Methionine g lyase, EC 4.4.1.11
   H2O + L-Methionine -> 2-Oxobutanoate + Methanethiol + Ammonium  (cytosol)
   Genes: k141_101_64

15. Methionine oxidation (spontaneous)
   Hydrogen peroxide + L-Methionine -> H2O + L-Methionine Sulfoxide  (cytosol)
   Genes: none (spontaneous)

16. L-methionine-S-oxide reductase, EC 1.8.4.13, 1.8.4.14
   L-Methionine Sulfoxide + Reduced thioredoxin -> H2O + L-Methionine + Oxidized thioredoxin  (cytosol)
   Genes: k141_182_20 or k141_44_32

17. Methionine oxidation 2 (spontaneous)
   Hydrogen peroxide + L-Methionine -> H2O + L-methionine-R-sulfoxide  (cytosol)
   Genes: none (spontaneous)

18. L-methionine-R-sulfoxide reductase, EC 1.8.4.14
   L-methionine-R-sulfoxide + Reduced thioredoxin -> H2O + L-Methionine + Oxidized thioredoxin  (cytosol)
   Genes: k141_44_32

19. MS_1
   L-Homocysteine + 5 Methyltetrahydropteroyltri L glutamate C25H36N8O12 <-> Tetrahydropteroyltri L glutamate C24H34N8O12 + L-Methionine  (cytosol)
   Genes: k141_156_74

20. O acetylhomoserine  thiol  lyase, EC 2.5.1.49
   O Acetyl L homoserine + Hydrogen sulfide -> Acetate + H+ + L-Homocysteine  (cytosol)
   Genes: k141_101_47 or k141_101_64

21. Methionine synthase, EC 2.1.1.13
   5-Methyltetrahydrofolate + L-Homocysteine -> H+ + L-Methionine + 5,6,7,8-Tetrahydrofolate  (cytosol)
   Genes: k141_18_10 or k141_216_77

22. O succinylhomoserine lyase  H2S, EC 2.5.1.-, 2.5.1.48
   Hydrogen sulfide + O-Succinyl-L-homoserine <-> L-Homocysteine + Succinate + H+  (cytosol)
   Genes: k141_101_47

23. O-succinylhomoserine lyase (H2S), EC 2.5.1.-, 2.5.1.48
   Hydrogen sulfide + O-Succinyl-L-homoserine <-> H+ + L-Homocysteine + Succinate  (cytosol)
   Genes: k141_101_64

24. Cystathionine b-lyase, EC 4.4.1.8
   L-Cystathionine + H2O -> L-Homocysteine + Ammonium + Pyruvate  (cytosol)
   Genes: k141_101_47 or k141_101_64

25. O-succinylhomoserine lyase (L-cysteine), EC 2.5.1.48
   L-Cysteine + O-Succinyl-L-homoserine -> L-Cystathionine + H+ + Succinate  (cytosol)
   Genes: k141_101_47 or k141_101_64

26. Homoserine O trans acetylase, EC 2.3.1.31
   Acetyl-CoA + L-Homoserine -> O Acetyl L homoserine + CoA  (cytosol)
   Genes: k141_101_46 or k141_101_64

27. Homoserine O-succinyltransferase, EC 2.3.1.46
   L-Homoserine + Succinyl-CoA -> CoA + O-Succinyl-L-homoserine  (cytosol)
   Genes: k141_101_46

28. O succinylhomoserine lyase  elimination   reversible, EC 2.5.1.48, 4.2.99.9
   H2O + O-Succinyl-L-homoserine -> 2-Oxobutanoate + H+ + Ammonium + Succinate  (cytosol)
   Genes: k141_101_47 or k141_101_64